A KEGG organism pathway
Organism: Chlamydia trachomatis L3/404/LN (Prokaryotes > Bacteria > Chlamydiota > Chlamydia)
Genes are placed on KEGG's reference pathway by orthology. The organism may not use every step.

Genes:
* L3404_00219: inner membrane transporter YjeM [K20265]
* L3404_00770: bifunctional diaminohydroxyphosphoribosylaminopyrimidine deaminase/5-amino-6-(5-phosphoribosylamino)uracil reductase [K11752; EC 3.5.4.26, 1.1.1.193]
* L3404_00199: oligopeptide ABC transporter substrate-binding protein OppA [K15580]
* L3404_00200: oligopeptide transporter permease [K15581]
* L3404_00201: oligopeptide ABC transporter permease OppC [K15582]
* L3404_00203: dipeptide transporter ATP-binding subunit [K15583]
* L3404_00202: oligopeptide transporter ATP-binding component [K10823]
* L3404_00141: putative ABC transporter periplasmic-binding protein [K02035]
* L3404_00174: putative ABC transporter periplasmic-binding protein [K02035]
* L3404_00503: putative ABC transporter periplasmic-binding protein [K02035]
* L3404_00502: microcin

The pathway described above: Quorum sensing - Chlamydia trachomatis L3/404/LN
KEGG pathway ctrn02024
Class: Cellular Processes > Cellular community - prokaryotes
